Organism: [Clostridium] innocuum 2959
Category: Metabolite Pathway / Metabolic
Propagated by homology from SMP0000815

Description:
The creation of L-proline in E. coli starts with L-glutamic acid being phosphorylated through an ATP driven glutamate 5-kinase resulting in a L-glutamic acid 5-phosphate. This compound is then reduced through an NADPH driven gamma glutamyl phosphate reductase resulting in the release of a phosphate, an NADP and a L-glutamic gamma-semialdehyde. L-glutamic gamma-semialdehyde is dehydrated spontaneously, resulting in a release of water,hydrogen ion and 1-Pyrroline-5-carboxylic acid. The latter compound is reduced by an NADPH driven pyrroline-5-carboxylate reductase which is then reduced to L-proline. L-proline works as a repressor of the pyrroline-5-carboxylate reductase enzyme and glutamate 5-kinase. Three genetic loci, proA, proB and proC control the biosynthesis of L-proline in E. coli.The pathway begins with a reaction that is catalyzed by γ-glutamyl kinase, which is encoded by proB. Next, NADPH-dependent reduction of γ-glutamyl phosphate to glutamate-5-semialdehyde, occurs through catalyzation by glutamate-5-semialdehyde dehydrogenase, encoded by proA. Following this, both enzymes join together in a multimeric bi-functional enzyme complex called γ-glutamyl kinase-GP-reductase multienzyme complex. This formation is thought to protect the highly labile glutamyl phosphate from the antagonistic nucleophilic and aqueous environment found in the cell. Finally, NADPH-dependent pyrroline-5-carboxylate reductase encoded by proC catalyzes the reduction of pyrroline 5-carboxylate into L-proline. Proline is metabolized in E. coli by returning to the form of L-glutamate, which is then degraded to α-ketoglutarate,which serves as an intermediary of the TCA cycle. Interestingly enough, L-glutamate, the obligate intermediate of the proline degradation pathway, is not able to serve as an outright source of carbon and energy for E. coli, because the rate at which glutamate transport supplies exogenous glutamate is not adequate. The process by which proline is turned into L-glutamate starts with L-proline interacting with ubiquinone through a bifunctional protein putA resulting in an ubiquinol, a hydrogen ion and a 1-pyrroline-5-carboxylic acid. The latter compound is then hydrated spontaneously resulting in a L-glutamic gamma-semialdehyde. This compound is then processed by interacting with water through an NAD driven bifunctional protein putA resulting in a hydrogen ion, NADH and L-glutamic acid.

Pathway: Proline Metabolism (SMP0386067)